Cardiolipin Biosynthesis CL(i-13:0/a-17:0/18:0/i-24:0) (SMP0420518)

Organism: Mus musculus
Category: Metabolite Pathway / Metabolic

Summary:
Cardiolipin (CL) is an important component of the inner mitochondrial membrane where it constitutes about 20% of the total lipid composition. It is essential for the optimal function of numerous enzymes that are involved in mitochondrial energy metabolism (Wikipedia). Cardiolipin biosynthesis occurs mainly in the mitochondria, but there also exists an alternative synthesis route for CDP-diacylglycerol that takes place in the endoplasmic reticulum. This second route may supplement this pathway. All membrane-localized enzymes are coloured dark green in the image. First, dihydroxyacetone phosphate (or glycerone phosphate) from glycolysis is used by the cytosolic enzyme glycerol-3-phosphate dehydrogenase [NAD(+)] to synthesize sn-glycerol 3-phosphate. Second, the mitochondrial outer membrane enzyme glycerol-3-phosphate acyltransferase esterifies an acyl-group to the sn-1 position of sn-glycerol 3-phosphate to form 1-acyl-sn-glycerol 3-phosphate (lysophosphatidic acid or LPA). Third, the enzyme 1-acyl-sn-glycerol-3-phosphate acyltransferase converts LPA into phosphatidic acid (PA or 1,2-diacyl-sn-glycerol 3-phosphate) by esterifying an acyl-group to the sn-2 position of the glycerol backbone. PA is then transferred to the inner mitochondrial membrane to continue cardiolipin synthesis. Fourth, magnesium-dependent phosphatidate cytidylyltransferase catalyzes the conversion of PA into CDP-diacylglycerol. Fifth, CDP-diacylglycerol--glycerol-3-phosphate 3-phosphatidyltransferase synthesizes phosphatidylglycerophosphate (PGP). Sixth, phosphatidylglycerophosphatase and protein-tyrosine phosphatase dephosphorylates PGP to form phosphatidylglycerol (PG). Last, cardiolipin synthase catalyzes the synthesis of cardiolipin by transferring a phosphatidyl group from a second CDP-diacylglycerol to PG. It requires a divalent metal cation cofactor.

Proteins:
Glycerol-3-phosphate dehydrogenase [NAD(+)], cytoplasmic (Gpd1, P13707); Glycerol-3-phosphate dehydrogenase [NAD(+)], cytoplasmic (Gpd1, Q5DTS5); 1-Acyl-sn-glycerol-3-phosphate acyltransferase epsilon (Agpat5, Q9D1E8); 1-acyl-sn-glycerol-3-phosphate acyltransferase epsilon (Agpat5, Q8CGN6); Phosphatidate cytidylyltransferase 2 (Cds2, Q99L43); Phosphatidate cytidylyltransferase 2 (Cds2, Q6NSU1); CDP-diacylglycerol--glycerol-3-phosphate 3-phosphatidyltransferase, mitochondrial (Pgs1, Q8BHF7); CDP-diacylglycerol--glycerol-3-phosphate 3-phosphatidyltransferase, mitochondrial (Pgs1, Q8R4R7); Phosphatidylglycerophosphatase and protein-tyrosine phosphatase 1 (Ptpmt1, Q66GT5); Phosphatidylglycerophosphatase and protein-tyrosine phosphatase 1 (Ptpmt1, Q9D622); Glycerol-3-phosphate acyltransferase; Cardiolipin synthase

Genes in the diagram:
Gpam, Crls1

Metabolites:
Anteisoheptadecanoyl-CoA; CDP-DG(i-13:0/a-17:0); Coenzyme A; Cytidine monophosphate; Cytidine triphosphate; Dihydroxyacetone phosphate; Glycerol 3-phosphate; Hydrogen Ion; Isotridecanoyl-CoA; LysoPA(i-13:0/0:0); NAD; NADH; PA(i-13:0/a-17:0); PG(16:0/16:0); PGP(i-13:0/a-17:0); Phosphate; Pyrophosphate; Water

Reactions among these elements:
1. Dihydroxyacetone phosphate + NADH => Glycerol 3-phosphate + NAD; catalyst: Glycerol-3-phosphate dehydrogenase [NAD(+)], cytoplasmic (Gpd1)
2. Isotridecanoyl-CoA + Glycerol 3-phosphate => Coenzyme A + LysoPA(i-13:0/0:0); catalyst: Glycerol-3-phosphate acyltransferase
3. LysoPA(i-13:0/0:0) + Anteisoheptadecanoyl-CoA => PA(i-13:0/a-17:0) + Coenzyme A; catalyst: 1-Acyl-sn-glycerol-3-phosphate acyltransferase epsilon
4. Cytidine triphosphate + PA(i-13:0/a-17:0) => Pyrophosphate + CDP-DG(i-13:0/a-17:0); catalyst: Phosphatidate cytidylyltransferase 2
5. CDP-DG(i-13:0/a-17:0) + Glycerol 3-phosphate => PGP(i-13:0/a-17:0) + Cytidine monophosphate; catalyst: CDP-diacylglycerol--glycerol-3-phosphate 3-phosphatidyltransferase, mitochondrial

References:
PMID 3027100, PMID 3755721, PMID 3015943, PMID 1721057, PMID 16682971, PMID 16141072